One subsystem of Path2Models BMID000000142369, a genome-scale metabolic model of Mycobacterium bovis BCG str. Korea 1168P: 14 reactions and 10 genes.
The model assigns no subsystems; reactions are grouped by the KEGG pathway of their KEGG reaction, so a group may be only a fragment of its pathway. Arrows are two-way because the pipeline did not curate directions.

reaction | equation | compartment | EC | gene rule | PMID
UDP-N-acetylmuramoyl-L-alanyl-D-glutamyl-meso-2,6-diaminoheptanedioate:D-alanyl-D-alanine ligase(ADP-forming) | H(+) + UDP-N-acetylmuramoyl-L-alanyl-D-glutamyl-6-carboxy-L-lysyl-D-alanyl-D-alanine + ADP + phosphate <-> UDP-N-acetylmuramoyl-L-alanyl-D-gamma-glutamyl-meso-2,6-diaminoheptanedioate(4-) + ATP + D-alanyl-D-alanine | intracellular | 6.3.2.10, 6.3.2.15 | K60_022400 | -
D-alanine:D-alanine ligase (ADP-forming) | H(+) + D-alanyl-D-alanine + ADP + phosphate <-> 2 D-alanine zwitterion + ATP | intracellular | 6.3.2.4 | K60_030910 | -
UDP-N-acetylmuramoyl-L-alanyl-D-glutamyl-L-lysine:alanyl-D-alanine ligase (ADP-forming) | H(+) + ADP + UDP-N-acetyl-alpha-D-muramoyl-L-alanyl-gamma-D-glutamyl-L-lysyl-D-alanyl-D-alanine + phosphate <-> ATP + D-alanyl-D-alanine + UDP-N-acetylmuramoyl-L-alanyl-D-gamma-glutamyl-L-lysine(3-) | intracellular | 6.3.2.10 | K60_022400 | -
UDP-N-acetylmuramoyl-L-alanyl-D-glutamate:(L)-meso-2,6-diaminoheptanedioate gamma-ligase (ADP-forming) | H(+) + UDP-N-acetylmuramoyl-L-alanyl-D-gamma-glutamyl-meso-2,6-diaminoheptanedioate(4-) + ADP + phosphate <-> ATP + meso-2,6-diaminopimelic acid dizwitterion + UDP-N-acetylmuramoyl-L-alanyl-D-glutamate(4-) | intracellular | 6.3.2.13 | K60_022410 | -
UDP-N-acetylmuramoyl-L-alanine:D-glutamate ligase(ADP-forming) | H(+) + ADP + phosphate + UDP-N-acetylmuramoyl-L-alanyl-D-glutamate(4-) <-> UDP-N-acetylmuramoyl-L-alaninate(3-) + ATP + D-glutamate | intracellular | 6.3.2.9 | K60_022380 | -
UDP-N-acetylmuramate:L-alanine ligase (ADP-forming) | H(+) + UDP-N-acetylmuramoyl-L-alaninate(3-) + ADP + phosphate <-> ATP + L-alanine zwitterion + UDP-N-acetyl-alpha-D-muramate | intracellular | 6.3.2.8 | K60_022350 | -
UDP-N-acetylmuramate:NADP+ oxidoreductase | H(+) + NADH(2-) + UDP-N-acetyl-3-O-(1-carboxylatovinyl)-alpha-D-glucosamine <-> UDP-N-acetyl-alpha-D-muramate + NAD(+) | intracellular | 1.1.1.158 | K60_005090 | -
UDP-N-acetylmuramate:NADP+ oxidoreductase | H(+) + UDP-N-acetyl-3-O-(1-carboxylatovinyl)-alpha-D-glucosamine + NADPH <-> NADP(+) + UDP-N-acetyl-alpha-D-muramate | intracellular | 1.1.1.158 | K60_005090 | -
undecaprenyl-diphosphate phosphohydrolase | H2O + Undecaprenyl diphosphate <-> H(+) + ditrans,octacis-undecaprenyl phosphate + phosphate | intracellular | 3.6.1.27 | K60_022170 | -
UDPMurAc(oyl-L-Ala-D-gamma-Glu-L-Lys-D-Ala-D-Ala):undecaprenyl-phosphate phospho-N-acetylmuramoyl-pentapeptide-transferase | undecaprenyldiphosphonato-N-acetylmuramoyl-L-alanyl-D-gamma-glutamyl-L-lysyl-D-alanyl-D-alanine + UMP(2-) <-> UDP-N-acetyl-alpha-D-muramoyl-L-alanyl-gamma-D-glutamyl-L-lysyl-D-alanyl-D-alanine + ditrans,octacis-undecaprenyl phosphate | intracellular | 2.7.8.13 | K60_022390 | -
UDP-N-acetylmuramoyl-L-alanyl-gamma-D-glutamyl-meso-2,6-diaminopimeloyl-D-alanyl-D-alanine:undecaprenyl-phosphate phospho-N-acetylmuramoyl-pentapeptide-transferase | UDP-N-acetylmuramoyl-L-alanyl-D-glutamyl-6-carboxy-L-lysyl-D-alanyl-D-alanine + ditrans,octacis-undecaprenyl phosphate <-> N-acetylmuramoyl-L-alanyl-D-glutamyl-meso-2,6-diaminopimelyl-D-alanyl-D-alanine-diphosphoundecaprenol + UMP(2-) | intracellular | 2.7.8.13 | K60_022390 | -
UDP-N-acetyl-D-glucosamine:undecaprenyl-diphospho-N-acetylmuramoyl-L-alanyl-gamma-D-glutamyl-meso-2,6-diaminopimeloyl-D-alanyl-D-alanine 4-beta-N-acetylglucosaminlytransferase | H(+) + N-acetylmuramoyl-L-alanyl-D-glutamyl-meso-2,6-diaminopimelyl-D-alanyl-D-alanine-diphosphoundecaprenyl-N-acetylglucosamine + UDP <-> N-acetylmuramoyl-L-alanyl-D-glutamyl-meso-2,6-diaminopimelyl-D-alanyl-D-alanine-diphosphoundecaprenol + UDP-N-acetyl-alpha-D-glucosamine(2-) | intracellular | 2.4.1.227 | K60_022360 | -
Phosphoenolpyruvate:UDP-N-acetyl-D-glucosamine 1-carboxyvinyl-transferase | UDP-N-acetyl-alpha-D-glucosamine(2-) + phosphoenolpyruvate <-> UDP-N-acetyl-3-O-(1-carboxylatovinyl)-alpha-D-glucosamine + phosphate | intracellular | 2.5.1.7 | K60_014120 | -
UDP-N-acetyl-D-glucosamine:N-acetyl-alpha-D-muramyl(oyl-L-Ala-gamma-D-Glu-L-Lys-D-Ala-D-Ala)-diphosphoundecaprenol 4-beta-N-acetylglucosaminlytransferase | H(+) + undecaprenyldiphosphonato-N-acetyl-(N-acetylglucosaminyl)muramoyl-L-alanyl-gamma-D-glutamyl-L-lysyl-D-alanyl-D-alanine + UDP <-> undecaprenyldiphosphonato-N-acetylmuramoyl-L-alanyl-D-gamma-glutamyl-L-lysyl-D-alanyl-D-alanine + UDP-N-acetyl-alpha-D-glucosamine(2-) | intracellular | 2.4.1.227 | K60_022360 | -

Genes: K60_022400, K60_022410, K60_022350, K60_022380, K60_030910, K60_014120, K60_005090, K60_022170, K60_022360, K60_022390

Subsystem: Peptidoglycan biosynthesis